# Cardiolipin Biosynthesis CL(13:0/i-13:0/14:0/i-19:0) (SMP0197002)

Organism: Homo sapiens
Category: Metabolite Pathway / Metabolic

## Reactions among these elements
1. Dihydroxyacetone phosphate + NADH => Glycerol 3-phosphate + NAD; catalysed by Glycerol-3-phosphate dehydrogenase [NAD(+)], cytoplasmic (GPD1)

## Proteins
Glycerol-3-phosphate dehydrogenase [NAD(+)], cytoplasmic (GPD1, P21695); 1-Acyl-sn-glycerol-3-phosphate acyltransferase epsilon (AGPAT5, Q9NUQ2); Phosphatidate cytidylyltransferase 2 (CDS2, O95674); CDP-diacylglycerol--glycerol-3-phosphate 3-phosphatidyltransferase, mitochondrial (PGS1, Q32NB8); Phosphatidylglycerophosphatase and protein-tyrosine phosphatase 1 (PTPMT1, Q8WUK0); Cardiolipin synthase (CRLS1, Q9UJA2); Glycerol-3-phosphate acyltransferase

## Genes in the diagram
GPAM

## Metabolites
Coenzyme A; Cytidine monophosphate; Cytidine triphosphate; Dihydroxyacetone phosphate; Glycerol 3-phosphate; Hydrogen Ion; Isotridecanoyl-CoA; NAD; NADH; PG(16:0/16:0); Phosphate; Pyrophosphate; Tridecanoyl-CoA; Water

## Summary
Cardiolipin (CL) is an important component of the inner mitochondrial membrane where it constitutes about 20% of the total lipid composition. It is essential for the optimal function of numerous enzymes that are involved in mitochondrial energy metabolism (Wikipedia). Cardiolipin biosynthesis occurs mainly in the mitochondria, but there also exists an alternative synthesis route for CDP-diacylglycerol that takes place in the endoplasmic reticulum. This second route may supplement this pathway. All membrane-localized enzymes are coloured dark green in the image. First, dihydroxyacetone phosphate (or glycerone phosphate) from glycolysis is used by the cytosolic enzyme glycerol-3-phosphate dehydrogenase [NAD(+)] to synthesize sn-glycerol 3-phosphate. Second, the mitochondrial outer membrane enzyme glycerol-3-phosphate acyltransferase esterifies an acyl-group to the sn-1 position of sn-glycerol 3-phosphate to form 1-acyl-sn-glycerol 3-phosphate (lysophosphatidic acid or LPA). Third, the enzyme 1-acyl-sn-glycerol-3-phosphate acyltransferase converts LPA into phosphatidic acid (PA or 1,2-diacyl-sn-glycerol 3-phosphate) by esterifying an acyl-group to the sn-2 position of the glycerol backbone. PA is then transferred to the inner mitochondrial membrane to continue cardiolipin synthesis. Fourth, magnesium-dependent phosphatidate cytidylyltransferase catalyzes the conversion of PA into CDP-diacylglycerol. Fifth, CDP-diacylglycerol--glycerol-3-phosphate 3-phosphatidyltransferase synthesizes phosphatidylglycerophosphate (PGP). Sixth, phosphatidylglycerophosphatase and protein-tyrosine phosphatase dephosphorylates PGP to form phosphatidylglycerol (PG). Last, cardiolipin synthase catalyzes the synthesis of cardiolipin by transferring a phosphatidyl group from a second CDP-diacylglycerol to PG. It requires a divalent metal cation cofactor.

## References
PMID 16678169, PMID 21173190, PMID 22409430, PMID 16460752, PMID 24549054, PMID 7772607, PMID 14702039, PMID 17974005